AGORA2 Streptococcus mutans ATCC 25175: Nucleotide salvage pathway
Organism: Streptococcus mutans ATCC 25175
4 reactions and 4 genes.

1. Adenine Phosphoribosyltransferase, EC 2.4.2.7, 2.4.2.8
   Adenine + 5-Phospho-alpha-D-ribose 1-diphosphate -> AMP + Diphosphate  (cytosol)
   Genes: g.31498.CDS.1134

2. Guanine Phosphoribosyltransferase, EC 2.4.2.22, 2.4.2.7, 2.4.2.8
   Guanine + 5-Phospho-alpha-D-ribose 1-diphosphate -> GMP + Diphosphate  (cytosol)
   Genes: g.31498.CDS.346

3. Hypoxanthine Phosphoribosyltransferase (Hypoxanthine), EC 2.4.2.8
   Hypoxanthine + 5-Phospho-alpha-D-ribose 1-diphosphate -> IMP + Diphosphate  (cytosol)
   Genes: g.31498.CDS.346

4. uracil phosphoribosyltransferase, EC 2.4.2.9
   5-Phospho-alpha-D-ribose 1-diphosphate + uracil -> Diphosphate + UMP  (cytosol)
   Genes: g.31498.CDS.506 and (g.31498.CDS.1760 or g.31498.CDS.506)